Transport, Inner Membrane in Pantoea dispersa
Subsystem of Pantoea.dispersa_24_model (LanCong07/maize), a genome-scale metabolic model of Pantoea dispersa. It holds 8 reactions.
The model file names no subsystems; reactions are grouped by the subsystem or pathway that their identifiers have in BiGG, VMH, KEGG or MetaCyc, so a group may be only a fragment of its pathway.

- D-Alanyl-D-alanine [periplasm] + ATP [cytosol] + H2O [cytosol] -> ADP [cytosol] + D-Alanyl-D-alanine [cytosol] + H+ [cytosol] + Phosphate [cytosol]. D-alanyl-D-alanine (DalaDala) transport via ABC system (periplasm), no gene assigned.
- CO2 [periplasm] <-> CO2 [cytosol]. CO2 transporter via diffusion (periplasm), spontaneous (no gene).
- D-Alanine [periplasm] + H+ [periplasm] -> D-Alanine [cytosol] + H+ [cytosol]. D-alanine transport in via proton symport (periplasm), no gene assigned.
- 1-deoxy-D-xylulose [periplasm] + H+ [periplasm] -> 1-deoxy-D-xylulose [cytosol] + H+ [cytosol]. 1-deoxy-d-xyluose transport, no gene assigned.
- Formate [cytosol] -> Formate [periplasm]. Formate transport via diffusion (cytoplasm to periplasm), no gene assigned.
- H2O [periplasm] <-> H2O [cytosol]. H2O transport via diffusion (periplasm), spontaneous (no gene).
- Potassium [cytosol] + Ammonium [periplasm] -> Potassium [periplasm] + Ammonium [cytosol]. Ammonium transport out via K+ antiport (periplasm), no gene assigned.
- Toluene [periplasm] -> Toluene [cytosol]. Toluene transport via diffusion, no gene assigned.